E. coli iJR904 (bioasp/meneco-pp): Tyrosine, Tryptophan, and Phenylalanine Metabolism
Organism: an organism or community that the file does not name
16 reactions.
The model file names no subsystems; reactions are grouped by the subsystem or pathway that their identifiers have in BiGG, VMH, KEGG or MetaCyc, so a group may be only a fragment of its pathway.

reaction | equation | compartment | EC | gene rule | PMID
3-deoxy-D-arabino-heptulosonate 7-phosphate synthetase | D-Erythrose 4-phosphate + H2O + Phosphoenolpyruvate → Phosphate + 2-Dehydro-3-deoxy-D-arabino-heptonate 7-phosphate | cytosol | 2.5.1.54 | - | -
Phenylalanine transaminase | 2-Oxoglutarate + phe-L ⇌ glu-L + Phenylpyruvate | cytosol | 2.6.1.1, 2.6.1.5, 2.6.1.57 | - | -
Shikimate dehydrogenase | 3-Dehydroshikimate + H+ + NADPH ⇌ Shikimate + NADP+ | cytosol | 1.1.1.25, 1.1.1.282 | - | -
Shikimate kinase | ATP C10H12N5O13P3 + Shikimate → ADP C10H12N5O10P2 + H+ + Shikimate 5-phosphate | cytosol | 2.7.1.71 | - | -
3-phosphoshikimate 1-carboxyvinyltransferase | Phosphoenolpyruvate + Shikimate 5-phosphate ⇌ Phosphate + 5-O-(1-Carboxyvinyl)-3-phosphoshikimate | cytosol | 2.5.1.19 | - | -
Chorismate synthase | 5-O-(1-Carboxyvinyl)-3-phosphoshikimate → Phosphate + Chorismate | cytosol | 4.2.3.5 | - | -
Anthranilate synthase | Chorismate + gln-L → Pyruvate + H+ + glu-L + Anthranilate | cytosol | 4.1.3.27 | - | -
Anthranilate phosphoribosyltransferase | Anthranilate + 5-Phospho-alpha-D-ribose 1-diphosphate → N-(5-Phospho-D-ribosyl)anthranilate + Diphosphate | cytosol | 2.4.2.18 | - | -
Phosphoribosylanthranilate isomerase (irreversible) | N-(5-Phospho-D-ribosyl)anthranilate → 1-(2-Carboxyphenylamino)-1-deoxy-D-ribulose 5-phosphate | cytosol | 5.3.1.24 | - | -
Indole-3-glycerol-phosphate synthase | 1-(2-Carboxyphenylamino)-1-deoxy-D-ribulose 5-phosphate + H+ → CO2 + C'-(3-Indolyl)-glycerol 3-phosphate + H2O | cytosol | 4.1.1.48 | - | -
Tryptophan synthase (indoleglycerol phosphate) | C'-(3-Indolyl)-glycerol 3-phosphate → Indole + Glyceraldehyde 3-phosphate | cytosol | 4.1.2.8, 4.2.1.20 | - | -
Tryptophanase (L-tryptophan) | H2O + trp-L ⇌ Pyruvate + Indole + Ammonium | cytosol | 4.1.99.1 | - | -
Tryptophan synthase (indole) | Indole + ser-L → trp-L + H2O | cytosol | 4.2.1.122, 4.2.1.20 | - | -
Chorismate mutase | Chorismate → Prephenate | cytosol | 5.4.99.5 | - | -
Prephenate dehydrogenase | NAD+ + Prephenate → CO2 + NADH + 3-(4-Hydroxyphenyl)pyruvate | cytosol | 1.3.1.12 | - | -
Prephenate dehydratase | H+ + Prephenate → CO2 + Phenylpyruvate + H2O | cytosol | 4.2.1.51, 4.2.1.91 | - | -